# Cardiolipin Biosynthesis CL(14:1(9Z)/18:1(9Z)/20:0/20:1(13Z)) (PW011350)

Organism: Saccharomyces cerevisiae S288C
Source: YMDB

## Proteins
Probable 1-acyl-sn-glycerol-3-phosphate acyltransferase (SLC1, YDL052C, P33333); Glycerol-3-phosphate O-acyltransferase 1 (GPT1, YBL011W, P32784); Glycerol-3-phosphate O-acyltransferase 2 (GPT2, YKR067W, P36148); Lysophospholipid acyltransferase (ALE1, YOR175C, Q08548); CDP-diacylglycerol--glycerol-3-phosphate 3-phosphatidyltransferase (PGS1, YCL004W, P25578); Phosphatidate cytidylyltransferase (CDS1, YBR029C, P38221); Cardiolipin synthase (CRD1, YDL142C, Q07560); Lipase 5 (TGL5, YOR081C, Q12043); Lipase 4 (TGL4, YKR089C, P36165); Phosphatidylglycerophosphatase GEP4, mitochondrial (GEP4, YHR100C, P38812); Taz1p (N1NWI7); Cld1p (N1P9W4); Mitochondrial distribution and morphology protein 35 (MDM35, YKL053C-A, O60200); Mitochondrial distribution and morphology protein 10 (MDM10, YAL010C, P18409); Maintenance of mitochondrial morphology protein 1 (MMM1, YLL006W, P41800); Mitochondrial distribution and morphology protein 34 (MDM34, YGL219C, P53083); Phosphatidate cytidylyltransferase, mitochondrial (TAM41, YGR046W, P53230); Protein UPS1, mitochondrial (UPS1, YLR193C, Q05776); Lysophosphatidic acid:oleoyl-CoA acyltransferase 1 (LOA1, YPR139C, Q06508); Mitochondrial distribution and morphology protein 12 (MDM12, YOL009C, Q92328)

## Metabolites
Coenzyme A; Glycerol 3-phosphate; Pyrophosphate; LPA(16:0/0:0); Cytidine triphosphate; Palmityl-CoA; Dihydroxyacetone phosphate; Cytidine monophosphate; NADPH; NADP; hexadec-2-enoyl-CoA; palmitoyl-CoA; hydron; water; phosphate; PA(16:0/16:1(9Z)); CL(14:1(9Z)/18:1(9Z)/20:0/20:1(13Z)); 1-MLCL(0:0/16:0/16:0/16:0); 2-MLCL(16:0/16:0/16:0/0:0); CDP-DG(14:1(9Z)/18:1(9Z)); CDP-DG(20:0/20:1(13Z)); PA(14:1(9Z)/18:1(9Z)); PGP(14:1(9Z)/18:1(9Z)); PG(14:1(9Z)/18:1(9Z)); Glycerone phosphate

## Reactions of these enzymes among the pathway's metabolites
1. PA(14:1(9Z)/18:1(9Z)) + Hydrogen Ion + Cytidine triphosphate => Pyrophosphate + CDP-DG(14:1(9Z)/18:1(9Z)); enzyme: Phosphatidate cytidylyltransferase (CDS1), Phosphatidate cytidylyltransferase, mitochondrial (TAM41)
2. CDP-DG(14:1(9Z)/18:1(9Z)) + Glycerol 3-phosphate => PGP(14:1(9Z)/18:1(9Z)) + Hydrogen Ion + Cytidine monophosphate; enzyme: CDP-diacylglycerol--glycerol-3-phosphate 3-phosphatidyltransferase (PGS1)
3. PGP(14:1(9Z)/18:1(9Z)) + Water => Phosphate + PG(14:1(9Z)/18:1(9Z)); enzyme: Phosphatidylglycerophosphatase GEP4, mitochondrial (GEP4)
4. PG(14:1(9Z)/18:1(9Z)) + CDP-DG(20:0/20:1(13Z)) => Cytidine monophosphate + Hydrogen Ion + CL(14:1(9Z)/18:1(9Z)/20:0/20:1(13Z)); enzyme: Cardiolipin synthase (CRD1)
5. CL(14:1(9Z)/18:1(9Z)/20:0/20:1(13Z)) => 1-MLCL(0:0/16:0/16:0/16:0); enzyme: Cld1p (N1P9W4)
6. 2-MLCL(16:0/16:0/16:0/0:0) => CL(14:1(9Z)/18:1(9Z)/20:0/20:1(13Z)); enzyme: Taz1p (N1NWI7)